Transport, periplasmatic in Escherichia coli UTI89 UPEC (part 5 of 5)
Subsystem of AGORA2 Escherichia coli UTI89 UPEC, a genome-scale metabolic model of Escherichia coli UTI89 UPEC, version 2.01. It holds 1126 reactions.

911. beta-glucuronidase reaction product export SKF 104557  (N-Despropyl Ropinirole), periplasmatic
   SKF 104557 (N-Despropyl Ropinirole) [cytosol] → SKF 104557 (N-Despropyl Ropinirole) [periplasm]

912. SKF 104557  (N-Despropyl Ropinirole) diffusion extracellular to periplasm
   SKF 104557 (N-Despropyl Ropinirole) [extracellular space] ⇌ SKF 104557 (N-Despropyl Ropinirole) [periplasm]

913. SKF 96990 Glucuronide diffusion extracellular to periplasm
   SKF 96990 Glucuronide [extracellular space] ⇌ SKF 96990 Glucuronide [periplasm]

914. Glucuronate transport in via proton symport SKF 96990 Glucuronide, periplasmatic
   H+ [periplasm] + SKF 96990 Glucuronide [periplasm] → H+ [cytosol] + SKF 96990 Glucuronide [cytosol]

915. beta-glucuronidase reaction product export SKF 96990, periplasmatic
   SKF 96990 [cytosol] → SKF 96990 [periplasm]

916. SKF 96990 diffusion extracellular to periplasm
   SKF 96990 [extracellular space] ⇌ SKF 96990 [periplasm]

917. SKF 89124 Glucuronide diffusion extracellular to periplasm
   SKF 89124 Glucuronide [extracellular space] ⇌ SKF 89124 Glucuronide [periplasm]

918. Glucuronate transport in via proton symport SKF 89124 Glucuronide, periplasmatic
   H+ [periplasm] + SKF 89124 Glucuronide [periplasm] → H+ [cytosol] + SKF 89124 Glucuronide [cytosol]

919. beta-glucuronidase reaction product export Hydroxy Ropinirole, periplasmatic
   Hydroxy Ropinirole [cytosol] → Hydroxy Ropinirole [periplasm]

920. Hydroxy Ropinirole diffusion extracellular to periplasm
   Hydroxy Ropinirole [extracellular space] ⇌ Hydroxy Ropinirole [periplasm]

921. rosuvastatin-glucuronide diffusion extracellular to periplasm
   rosuvastatin-glucuronide [extracellular space] ⇌ rosuvastatin-glucuronide [periplasm]

922. Glucuronate transport in via proton symport rosuvastatin-glucuronide, periplasmatic
   H+ [periplasm] + rosuvastatin-glucuronide [periplasm] → H+ [cytosol] + rosuvastatin-glucuronide [cytosol]

923. beta-glucuronidase reaction product export rosuvastatin, periplasmatic
   rosuvastatin [cytosol] → rosuvastatin [periplasm]

924. rosuvastatin diffusion extracellular to periplasm
   rosuvastatin [extracellular space] ⇌ rosuvastatin [periplasm]

925. R-6-Hydroxywarfarin Glucuronate diffusion extracellular to periplasm
   R-6-Hydroxywarfarin Glucuronate [extracellular space] ⇌ R-6-Hydroxywarfarin Glucuronate [periplasm]

926. Glucuronate transport in via proton symport R-6-Hydroxywarfarin Glucuronate, periplasmatic
   R-6-Hydroxywarfarin Glucuronate [periplasm] + H+ [periplasm] → R-6-Hydroxywarfarin Glucuronate [cytosol] + H+ [cytosol]

927. beta-glucuronidase reaction product export R-6-Hydroxywarfarin, periplasmatic
   R-6-Hydroxywarfarin [cytosol] → R-6-Hydroxywarfarin [periplasm]

928. R-6-Hydroxywarfarin diffusion extracellular to periplasm
   R-6-Hydroxywarfarin [extracellular space] ⇌ R-6-Hydroxywarfarin [periplasm]

929. R-7-Hydroxy Warfarin Glucuronate diffusion extracellular to periplasm
   R-7-Hydroxy Warfarin Glucuronate [extracellular space] ⇌ R-7-Hydroxy Warfarin Glucuronate [periplasm]

930. Glucuronate transport in via proton symport R-7-Hydroxy Warfarin Glucuronate, periplasmatic
   R-7-Hydroxy Warfarin Glucuronate [periplasm] + H+ [periplasm] → R-7-Hydroxy Warfarin Glucuronate [cytosol] + H+ [cytosol]

931. beta-glucuronidase reaction product export R-7-Hydroxywarfarin, periplasmatic
   R-7-Hydroxywarfarin [cytosol] → R-7-Hydroxywarfarin [periplasm]

932. R-7-Hydroxywarfarin diffusion extracellular to periplasm
   R-7-Hydroxywarfarin [extracellular space] ⇌ R-7-Hydroxywarfarin [periplasm]

933. R-8-Hydroxywarfarin Glucuronate diffusion extracellular to periplasm
   R-8-Hydroxywarfarin Glucuronate [extracellular space] ⇌ R-8-Hydroxywarfarin Glucuronate [periplasm]

934. Glucuronate transport in via proton symport R-8-Hydroxywarfarin Glucuronate, periplasmatic
   R-8-Hydroxywarfarin Glucuronate [periplasm] + H+ [periplasm] → R-8-Hydroxywarfarin Glucuronate [cytosol] + H+ [cytosol]

935. beta-glucuronidase reaction product export R-8-Hydroxywarfarin, periplasmatic
   R-8-Hydroxywarfarin [cytosol] → R-8-Hydroxywarfarin [periplasm]

936. R-8-Hydroxywarfarin diffusion extracellular to periplasm
   R-8-Hydroxywarfarin [extracellular space] ⇌ R-8-Hydroxywarfarin [periplasm]

937. Salicin diffusion extracellular to periplasm
   Salicin [extracellular space] ⇌ Salicin [periplasm]

938. salicin transport via PEP:Pyr PTS, periplasmatic
   Phosphoenolpyruvate [cytosol] + Salicin [periplasm] → Pyruvate [cytosol] + Salicin 6-phosphate [cytosol]

939. D-glucitol diffusion extracellular to periplasm
   D-glucitol [extracellular space] ⇌ D-glucitol [periplasm]

940. D sorbitol transport via PEPPyr PTS, periplasmatic
   Phosphoenolpyruvate [cytosol] + D-glucitol [periplasm] → Pyruvate [cytosol] + D-Sorbitol 6-phosphate [cytosol]

941. beta-glucuronidase reaction product export Sb-611855 (Intermediate Of M3), periplasmatic
   Sb-611855 (Intermediate Of M3) [cytosol] → Sb-611855 (Intermediate Of M3) [periplasm]

942. Sb-611855 (Intermediate Of M3) diffusion extracellular to periplasm
   Sb-611855 (Intermediate Of M3) [extracellular space] ⇌ Sb-611855 (Intermediate Of M3) [periplasm]

943. beta-glucuronidase reaction product export Sb_Y (Intermediate Of M4), periplasmatic
   Sb_Y (Intermediate Of M4) [cytosol] → Sb_Y (Intermediate Of M4) [periplasm]

944. Sb_Y (Intermediate Of M4) diffusion extracellular to periplasm
   Sb_Y (Intermediate Of M4) [extracellular space] ⇌ Sb_Y (Intermediate Of M4) [periplasm]

945. SCH 488128 diffusion extracellular to periplasm
   SCH 488128 [extracellular space] ⇌ SCH 488128 [periplasm]

946. Glucuronate transport in via proton symport SCH 488128, periplasmatic
   H+ [periplasm] + SCH 488128 [periplasm] → H+ [cytosol] + SCH 488128 [cytosol]

947. SCH 57871 Glucuronide diffusion extracellular to periplasm
   SCH 57871 Glucuronide [extracellular space] ⇌ SCH 57871 Glucuronide [periplasm]

948. Glucuronate transport in via proton symport SCH 57871 Glucuronide, periplasmatic
   H+ [periplasm] + SCH 57871 Glucuronide [periplasm] → H+ [cytosol] + SCH 57871 Glucuronide [cytosol]

949. beta-glucuronidase reaction product export SCH 57871, periplasmatic
   SCH 57871 [cytosol] → SCH 57871 [periplasm]

950. SCH 57871 diffusion extracellular to periplasm
   SCH 57871 [extracellular space] ⇌ SCH 57871 [periplasm]

951. selenite diffusion extracellular to periplasm
   selenite [extracellular space] ⇌ selenite [periplasm]

952. selenate diffusion extracellular to periplasm
   selenate [extracellular space] ⇌ selenate [periplasm]

953. D-serine diffusion extracellular to periplasm
   D-serine [extracellular space] ⇌ D-serine [periplasm]

954. d_Serine transport via proton symport, periplasmatic
   H+ [periplasm] + D-serine [periplasm] ⇌ H+ [cytosol] + D-serine [cytosol]

955. L-serine diffusion extracellular to periplasm
   L-serine [extracellular space] ⇌ L-serine [periplasm]

956. Major Facilitator (Mfs) Tcdb:2.A.18.8.1, periplasmatic
   H+ [periplasm] + L-serine [periplasm] → H+ [cytosol] + L-serine [cytosol]

957. Major Facilitator (Mfs) Tcdb:2.A.1.44.1, periplasmatic
   L-serine [periplasm] ⇌ L-serine [cytosol]

958. Nw 1689 Acyl Glucuronide diffusion extracellular to periplasm
   Nw 1689 Acyl Glucuronide [extracellular space] ⇌ Nw 1689 Acyl Glucuronide [periplasm]

959. Glucuronate transport in via proton symport Nw 1689 Acyl Glucuronide, periplasmatic
   H+ [periplasm] + Nw 1689 Acyl Glucuronide [periplasm] → H+ [cytosol] + Nw 1689 Acyl Glucuronide [cytosol]

960. beta-glucuronidase reaction product export Nw 1689 (N-Dealkylated Safinamide), periplasmatic
   Nw 1689 (N-Dealkylated Safinamide) [cytosol] → Nw 1689 (N-Dealkylated Safinamide) [periplasm]

961. Nw 1689 (N-Dealkylated Safinamide) diffusion extracellular to periplasm
   Nw 1689 (N-Dealkylated Safinamide) [extracellular space] ⇌ Nw 1689 (N-Dealkylated Safinamide) [periplasm]

962. Sulfathiazole Glucuronide diffusion extracellular to periplasm
   Sulfathiazole Glucuronide [extracellular space] ⇌ Sulfathiazole Glucuronide [periplasm]

963. Glucuronate transport in via proton symport Sulfathiazole Glucuronide, periplasmatic
   H+ [periplasm] + Sulfathiazole Glucuronide [periplasm] → H+ [cytosol] + Sulfathiazole Glucuronide [cytosol]

964. beta-glucuronidase reaction product export Sulfathiazole, periplasmatic
   Sulfathiazole [cytosol] → Sulfathiazole [periplasm]

965. Sulfathiazole diffusion extracellular to periplasm
   Sulfathiazole [extracellular space] ⇌ Sulfathiazole [periplasm]

966. simvastatin-acyl-glucuronide diffusion extracellular to periplasm
   simvastatin-acyl-glucuronide [extracellular space] ⇌ simvastatin-acyl-glucuronide [periplasm]

967. Glucuronate transport in via proton symport simvastatin-acyl-glucuronide, periplasmatic
   H+ [periplasm] + simvastatin-acyl-glucuronide [periplasm] → H+ [cytosol] + simvastatin-acyl-glucuronide [cytosol]

968. 2-Sulfamoylacetylphenol Glucuronide diffusion extracellular to periplasm
   2-Sulfamoylacetylphenol Glucuronide [extracellular space] ⇌ 2-Sulfamoylacetylphenol Glucuronide [periplasm]

969. Glucuronate transport in via proton symport 2-Sulfamoylacetylphenol Glucuronide, periplasmatic
   H+ [periplasm] + 2-Sulfamoylacetylphenol Glucuronide [periplasm] → H+ [cytosol] + 2-Sulfamoylacetylphenol Glucuronide [cytosol]

970. beta-glucuronidase reaction product export 2-Sulfamoylacetylphenol, periplasmatic
   2-Sulfamoylacetylphenol [cytosol] → 2-Sulfamoylacetylphenol [periplasm]

971. 2-Sulfamoylacetylphenol diffusion extracellular to periplasm
   2-Sulfamoylacetylphenol [extracellular space] ⇌ 2-Sulfamoylacetylphenol [periplasm]

972. beta-glucuronidase reaction product export simvastatin dihydroxy acid form, periplasmatic
   simvastatin dihydroxy acid form [cytosol] → simvastatin dihydroxy acid form [periplasm]

973. simvastatin dihydroxy acid form diffusion extracellular to periplasm
   simvastatin dihydroxy acid form [extracellular space] ⇌ simvastatin dihydroxy acid form [periplasm]

974. SN38 glucuronide diffusion extracellular to periplasm
   SN38 glucuronide [extracellular space] ⇌ SN38 glucuronide [periplasm]

975. Glucuronate transport in via proton symport SN38 glucuronide, periplasmatic
   H+ [periplasm] + SN38 glucuronide [periplasm] → H+ [cytosol] + SN38 glucuronide [cytosol]

976. beta-glucuronidase reaction product export SN-38 (active metabolite of irinotecan), periplasmatic
   SN-38 [cytosol] → SN-38 [periplasm]

977. SN-38 diffusion extracellular to periplasm
   SN-38 [extracellular space] ⇌ SN-38 [periplasm]

978. sulfate diffusion extracellular to periplasm
   sulfate [extracellular space] ⇌ sulfate [periplasm]

979. sulfate transport in via proton symport, periplasmatic
   H+ [periplasm] + sulfate [periplasm] ⇌ H+ [cytosol] + sulfate [cytosol]

980. Active Transport, periplasmatic
   ATP [cytosol] + H2O [cytosol] + sulfate [cytosol] → ADP [cytosol] + H+ [cytosol] + phosphate [cytosol] + sulfate [periplasm]

981. Spermidine diffusion extracellular to periplasm
   Spermidine [extracellular space] ⇌ Spermidine [periplasm]

982. spermidine transport via ABC system, periplasmatic, EC 3.6.3.31
   ATP [cytosol] + H2O [cytosol] + Spermidine [periplasm] → ADP [cytosol] + H+ [cytosol] + phosphate [cytosol] + Spermidine [cytosol]

983. spermidine excretion (cytosol to extracellular), periplasmatic
   Spermidine [cytosol] → Spermidine [periplasm]

984. Sulfinpyrazone Glucuronide diffusion extracellular to periplasm
   Sulfinpyrazone Glucuronide [extracellular space] ⇌ Sulfinpyrazone Glucuronide [periplasm]

985. Glucuronate transport in via proton symport Sulfinpyrazone Glucuronide, periplasmatic
   H+ [periplasm] + Sulfinpyrazone Glucuronide [periplasm] → H+ [cytosol] + Sulfinpyrazone Glucuronide [cytosol]

986. Sulfinpyrazone Sulfone Glucuronide diffusion extracellular to periplasm
   Sulfinpyrazone Sulfone Glucuronide [extracellular space] ⇌ Sulfinpyrazone Sulfone Glucuronide [periplasm]

987. Glucuronate transport in via proton symport Sulfinpyrazone Sulfone Glucuronide, periplasmatic
   H+ [periplasm] + Sulfinpyrazone Sulfone Glucuronide [periplasm] → H+ [cytosol] + Sulfinpyrazone Sulfone Glucuronide [cytosol]

988. beta-glucuronidase reaction product export Sulfinpyrazone Sulfone, periplasmatic
   Sulfinpyrazone Sulfone [cytosol] → Sulfinpyrazone Sulfone [periplasm]

989. Sulfinpyrazone Sulfone diffusion extracellular to periplasm
   Sulfinpyrazone Sulfone [extracellular space] ⇌ Sulfinpyrazone Sulfone [periplasm]

990. beta-glucuronidase reaction product export Sulfinpyrazone, periplasmatic
   Sulfinpyrazone [cytosol] → Sulfinpyrazone [periplasm]

991. Sulfinpyrazone diffusion extracellular to periplasm
   Sulfinpyrazone [extracellular space] ⇌ Sulfinpyrazone [periplasm]

992. Sitagliptin M3 (Ether Glucuronide Conjugate Of A Hydroxylated Derivative) diffusion extracellular to periplasm
   Sitagliptin M3 (Ether Glucuronide Conjugate Of A Hydroxylated Derivative) [extracellular space] ⇌ Sitagliptin M3 (Ether Glucuronide Conjugate Of A Hydroxylated Derivative) [periplasm]

993. Glucuronate transport in via proton symport Sitagliptin M3 (Ether Glucuronide Conjugate Of A Hydroxylated Derivative), periplasm... <Preview truncated at 128 characters>
   H+ [periplasm] + Sitagliptin M3 (Ether Glucuronide Conjugate Of A Hydroxylated Derivative) [periplasm] → H+ [cytosol] + Sitagliptin M3 (Ether Glucuronide Conjugate Of A Hydroxylated Derivative) [cytosol]

994. Sitagliptin M4 (N-Carbomyl Glucuronide Conjugate) diffusion extracellular to periplasm
   Sitagliptin M4 (N-Carbomyl Glucuronide Conjugate) [extracellular space] ⇌ Sitagliptin M4 (N-Carbomyl Glucuronide Conjugate) [periplasm]

995. Glucuronate transport in via proton symport Sitagliptin M4 (N-Carbomyl Glucuronide Conjugate), periplasmatic
   H+ [periplasm] + Sitagliptin M4 (N-Carbomyl Glucuronide Conjugate) [periplasm] → H+ [cytosol] + Sitagliptin M4 (N-Carbomyl Glucuronide Conjugate) [cytosol]

996. beta-glucuronidase reaction product export Sitagliptin, periplasmatic
   Sitagliptin [cytosol] → Sitagliptin [periplasm]

997. Sitagliptin diffusion extracellular to periplasm
   Sitagliptin [extracellular space] ⇌ Sitagliptin [periplasm]

998. Sucrose diffusion extracellular to periplasm
   Sucrose [extracellular space] ⇌ Sucrose [periplasm]

999. sucrose transport via PEP:Pyr PTS, periplasmatic
   Phosphoenolpyruvate [cytosol] + Sucrose [periplasm] → Pyruvate [cytosol] + Sucrose 6-phosphate [cytosol]

1000. sulfoacetate diffusion extracellular to periplasm
   sulfoacetate [extracellular space] ⇌ sulfoacetate [periplasm]

1001. sulfoacetate transport via ABC system, periplasmatic
   ATP [cytosol] + H2O [cytosol] + sulfoacetate [periplasm] → ADP [cytosol] + H+ [cytosol] + phosphate [cytosol] + sulfoacetate [cytosol]

1002. S-4-Hydroxywarfarin Glucuronate diffusion extracellular to periplasm
   S-4-Hydroxywarfarin Glucuronate [extracellular space] ⇌ S-4-Hydroxywarfarin Glucuronate [periplasm]

1003. Glucuronate transport in via proton symport S-4-Hydroxywarfarin Glucuronate, periplasmatic
   S-4-Hydroxywarfarin Glucuronate [periplasm] + H+ [periplasm] → S-4-Hydroxywarfarin Glucuronate [cytosol] + H+ [cytosol]

1004. beta-glucuronidase reaction product export S-4-Hydroxywarfarin, periplasmatic
   S-4-Hydroxywarfarin [cytosol] → S-4-Hydroxywarfarin [periplasm]

1005. S-4-Hydroxywarfarin diffusion extracellular to periplasm
   S-4-Hydroxywarfarin [extracellular space] ⇌ S-4-Hydroxywarfarin [periplasm]

1006. S-6-Hydroxywarfarin Glucuronate diffusion extracellular to periplasm
   S-6-Hydroxywarfarin Glucuronate [extracellular space] ⇌ S-6-Hydroxywarfarin Glucuronate [periplasm]

1007. Glucuronate transport in via proton symport S-6-Hydroxywarfarin Glucuronate, periplasmatic
   S-6-Hydroxywarfarin Glucuronate [periplasm] + H+ [periplasm] → S-6-Hydroxywarfarin Glucuronate [cytosol] + H+ [cytosol]

1008. beta-glucuronidase reaction product export S-6-Hydroxywarfarin, periplasmatic
   S-6-Hydroxywarfarin [cytosol] → S-6-Hydroxywarfarin [periplasm]

1009. S-6-Hydroxywarfarin diffusion extracellular to periplasm
   S-6-Hydroxywarfarin [extracellular space] ⇌ S-6-Hydroxywarfarin [periplasm]

1010. D-Tagaturonate diffusion extracellular to periplasm
   D-Tagaturonate [extracellular space] ⇌ D-Tagaturonate [periplasm]

1011. D-Tagaturonate transport via ABC system, periplasmatic
   ATP [cytosol] + H2O [cytosol] + D-Tagaturonate [periplasm] → ADP [cytosol] + H+ [cytosol] + phosphate [cytosol] + D-Tagaturonate [cytosol]

1012. N-(2-Methyl-3-Chlorophenyl)-Anthranilic Acid diffusion extracellular to periplasm
   N-(2-Methyl-3-Chlorophenyl)-Anthranilic Acid [extracellular space] ⇌ N-(2-Methyl-3-Chlorophenyl)-Anthranilic Acid [periplasm]

1013. Glucuronate transport in via proton symport N-(2-Methyl-3-Chlorophenyl)-Anthranilic Acid, periplasmatic
   H+ [periplasm] + N-(2-Methyl-3-Chlorophenyl)-Anthranilic Acid [periplasm] → H+ [cytosol] + N-(2-Methyl-3-Chlorophenyl)-Anthranilic Acid [cytosol]

1014. Taurine diffusion extracellular to periplasm
   Taurine [extracellular space] ⇌ Taurine [periplasm]

1015. taurine transport via ABC system, periplasmatic, EC 3.6.3.36
   ATP [cytosol] + H2O [cytosol] + Taurine [periplasm] → ADP [cytosol] + H+ [cytosol] + phosphate [cytosol] + Taurine [cytosol]

1016. Troglitazone Glucuronide diffusion extracellular to periplasm
   Troglitazone Glucuronide [extracellular space] ⇌ Troglitazone Glucuronide [periplasm]

1017. Glucuronate transport in via proton symport Troglitazone Glucuronide, periplasmatic
   H+ [periplasm] + Troglitazone Glucuronide [periplasm] → H+ [cytosol] + Troglitazone Glucuronide [cytosol]

1018. beta-glucuronidase reaction product export Troglitazone, periplasmatic
   Troglitazone [cytosol] → Troglitazone [periplasm]

1019. Troglitazone diffusion extracellular to periplasm
   Troglitazone [extracellular space] ⇌ Troglitazone [periplasm]

1020. Tetrahydrofolate secretion, periplasmatic
   5,6,7,8-Tetrahydrofolate [cytosol] → 5,6,7,8-Tetrahydrofolate [periplasm]

1021. 5,6,7,8-Tetrahydrofolate diffusion extracellular to periplasm
   5,6,7,8-Tetrahydrofolate [extracellular space] ⇌ 5,6,7,8-Tetrahydrofolate [periplasm]

1022. Thiamin diffusion extracellular to periplasm
   Thiamin [extracellular space] ⇌ Thiamin [periplasm]

1023. thiamine transport via ABC system, periplasmatic
   ATP [cytosol] + H2O [cytosol] + Thiamin [periplasm] → ADP [cytosol] + H+ [cytosol] + phosphate [cytosol] + Thiamin [cytosol]

1024. Thiamine Transport in via Proton Antiport, periplasmatic
   H+ [cytosol] + Thiamin [periplasm] ⇌ H+ [periplasm] + Thiamin [cytosol]

1025. L-threonine diffusion extracellular to periplasm
   L-threonine [extracellular space] ⇌ L-threonine [periplasm]

1026. L-threonine reversible transport via proton symport, periplasmatic
   H+ [periplasm] + L-threonine [periplasm] ⇌ H+ [cytosol] + L-threonine [cytosol]

1027. beta-glucuronidase reaction product export thiomethyl-sulphoxide-conjugate-acetaminophen, periplasmatic
   thiomethyl-sulphoxide-conjugate-acetaminophen [cytosol] → thiomethyl-sulphoxide-conjugate-acetaminophen [periplasm]

1028. thiomethyl-sulphoxide-conjugate-acetaminophen diffusion extracellular to periplasm
   thiomethyl-sulphoxide-conjugate-acetaminophen [extracellular space] ⇌ thiomethyl-sulphoxide-conjugate-acetaminophen [periplasm]

1029. Thymidine diffusion extracellular to periplasm
   Thymidine [extracellular space] ⇌ Thymidine [periplasm]

1030. Thymidine Transport in via Proton Symport Reversible, periplasmatic
   H+ [periplasm] + Thymidine [periplasm] ⇌ H+ [cytosol] + Thymidine [cytosol]

1031. beta-glucuronidase reaction product export Tolfenamic Acid 1A, periplasmatic
   Tolfenamic Acid 1A [cytosol] → Tolfenamic Acid 1A [periplasm]

1032. Tolfenamic Acid 1A diffusion extracellular to periplasm
   Tolfenamic Acid 1A [extracellular space] ⇌ Tolfenamic Acid 1A [periplasm]

1033. beta-glucuronidase reaction product export Tolfenamic Acid 1B, periplasmatic
   Tolfenamic Acid 1B [cytosol] → Tolfenamic Acid 1B [periplasm]

1034. Tolfenamic Acid 1B diffusion extracellular to periplasm
   Tolfenamic Acid 1B [extracellular space] ⇌ Tolfenamic Acid 1B [periplasm]

1035. beta-glucuronidase reaction product export Tolfenamic Acid 1X, periplasmatic
   Tolfenamic Acid 1X [cytosol] → Tolfenamic Acid 1X [periplasm]

1036. Tolfenamic Acid 1X diffusion extracellular to periplasm
   Tolfenamic Acid 1X [extracellular space] ⇌ Tolfenamic Acid 1X [periplasm]

1037. beta-glucuronidase reaction product export Tolfenamic Acid 2A, periplasmatic
   Tolfenamic Acid 2A [cytosol] → Tolfenamic Acid 2A [periplasm]

1038. Tolfenamic Acid 2A diffusion extracellular to periplasm
   Tolfenamic Acid 2A [extracellular space] ⇌ Tolfenamic Acid 2A [periplasm]

1039. beta-glucuronidase reaction product export Tolfenamic Acid 2, periplasmatic
   Tolfenamic Acid 2 [cytosol] → Tolfenamic Acid 2 [periplasm]

1040. Tolfenamic Acid 2 diffusion extracellular to periplasm
   Tolfenamic Acid 2 [extracellular space] ⇌ Tolfenamic Acid 2 [periplasm]

1041. beta-glucuronidase reaction product export Tolfenamic Acid 3, periplasmatic
   Tolfenamic Acid 3 [cytosol] → Tolfenamic Acid 3 [periplasm]

1042. Tolfenamic Acid 3 diffusion extracellular to periplasm
   Tolfenamic Acid 3 [extracellular space] ⇌ Tolfenamic Acid 3 [periplasm]

1043. beta-glucuronidase reaction product export Tolfenamic Acid 4, periplasmatic
   Tolfenamic Acid 4 [cytosol] → Tolfenamic Acid 4 [periplasm]

1044. Tolfenamic Acid 4 diffusion extracellular to periplasm
   Tolfenamic Acid 4 [extracellular space] ⇌ Tolfenamic Acid 4 [periplasm]

1045. N-(2-Hydroxymethyl-3-Chlorophenyl)-Anthranilic Acid  diffusion extracellular to periplasm
   N-(2-Hydroxymethyl-3-Chlorophenyl)-Anthranilic Acid [extracellular space] ⇌ N-(2-Hydroxymethyl-3-Chlorophenyl)-Anthranilic Acid [periplasm]

1046. Glucuronate transport in via proton symport N-(2-Hydroxymethyl-3-Chlorophenyl)-Anthranilic Acid, periplasmatic
   H+ [periplasm] + N-(2-Hydroxymethyl-3-Chlorophenyl)-Anthranilic Acid [periplasm] → H+ [cytosol] + N-(2-Hydroxymethyl-3-Chlorophenyl)-Anthranilic Acid [cytosol]

1047. N-(2-Hydroxymethyl-3-Chloro-4-Hydroxyphenyl)-Anthranilic Acid  diffusion extracellular to periplasm
   N-(2-Hydroxymethyl-3-Chloro-4-Hydroxyphenyl)-Anthranilic Acid [extracellular space] ⇌ N-(2-Hydroxymethyl-3-Chloro-4-Hydroxyphenyl)-Anthranilic Acid [periplasm]

1048. Glucuronate transport in via proton symport N-(2-Hydroxymethyl-3-Chloro-4-Hydroxyphenyl)-Anthranilic Acid, periplasmatic
   H+ [periplasm] + N-(2-Hydroxymethyl-3-Chloro-4-Hydroxyphenyl)-Anthranilic Acid [periplasm] → H+ [cytosol] + N-(2-Hydroxymethyl-3-Chloro-4-Hydroxyphenyl)-Anthranilic Acid [cytosol]

1049. N-(2-Formyl-3-Chlorophenyl) Anthranilic Acid  diffusion extracellular to periplasm
   N-(2-Formyl-3-Chlorophenyl) Anthranilic Acid [extracellular space] ⇌ N-(2-Formyl-3-Chlorophenyl) Anthranilic Acid [periplasm]

1050. Glucuronate transport in via proton symport N-(2-Formyl-3-Chlorophenyl) Anthranilic Acid, periplasmatic
   H+ [periplasm] + N-(2-Formyl-3-Chlorophenyl) Anthranilic Acid [periplasm] → H+ [cytosol] + N-(2-Formyl-3-Chlorophenyl) Anthranilic Acid [cytosol]

1051. Tolfenamic Acid M4A diffusion extracellular to periplasm
   Tolfenamic Acid M4A [extracellular space] ⇌ Tolfenamic Acid M4A [periplasm]

1052. Glucuronate transport in via proton symport Tolfenamic Acid M4A, periplasmatic
   H+ [periplasm] + Tolfenamic Acid M4A [periplasm] → H+ [cytosol] + Tolfenamic Acid M4A [cytosol]

1053. N-(2-Methyl-3- Chloro-4-Hydroxyphenyl)-Anthranilic Acid  diffusion extracellular to periplasm
   N-(2-Methyl-3- Chloro-4-Hydroxyphenyl)-Anthranilic Acid [extracellular space] ⇌ N-(2-Methyl-3- Chloro-4-Hydroxyphenyl)-Anthranilic Acid [periplasm]

1054. Glucuronate transport in via proton symport N-(2-Methyl-3- Chloro-4-Hydroxyphenyl)-Anthranilic Acid, periplasmatic
   H+ [periplasm] + N-(2-Methyl-3- Chloro-4-Hydroxyphenyl)-Anthranilic Acid [periplasm] → H+ [cytosol] + N-(2-Methyl-3- Chloro-4-Hydroxyphenyl)-Anthranilic Acid [cytosol]

1055. Tolfenamic Acid M5A diffusion extracellular to periplasm
   Tolfenamic Acid M5A [extracellular space] ⇌ Tolfenamic Acid M5A [periplasm]

1056. Glucuronate transport in via proton symport Tolfenamic Acid M5A, periplasmatic
   H+ [periplasm] + Tolfenamic Acid M5A [periplasm] → H+ [cytosol] + Tolfenamic Acid M5A [cytosol]

1057. Tolfenamic Acid M5B diffusion extracellular to periplasm
   Tolfenamic Acid M5B [extracellular space] ⇌ Tolfenamic Acid M5B [periplasm]

1058. Glucuronate transport in via proton symport Tolfenamic Acid M5B, periplasmatic
   H+ [periplasm] + Tolfenamic Acid M5B [periplasm] → H+ [cytosol] + Tolfenamic Acid M5B [cytosol]

1059. N-(2-Methyl-3-Chloro-5-Hydroxyphenyl)-Anthranilic Acid  diffusion extracellular to periplasm
   N-(2-Methyl-3-Chloro-5-Hydroxyphenyl)-Anthranilic Acid [extracellular space] ⇌ N-(2-Methyl-3-Chloro-5-Hydroxyphenyl)-Anthranilic Acid [periplasm]

1060. Glucuronate transport in via proton symport N-(2-Methyl-3-Chloro-5-Hydroxyphenyl)-Anthranilic Acid, periplasmatic
   H+ [periplasm] + N-(2-Methyl-3-Chloro-5-Hydroxyphenyl)-Anthranilic Acid [periplasm] → H+ [cytosol] + N-(2-Methyl-3-Chloro-5-Hydroxyphenyl)-Anthranilic Acid [cytosol]

1061. beta-glucuronidase reaction product export N-(2-Methyl-3-Chloro-5-Hydroxyphenyl)-Anthranilic Acid, periplasmatic
   N-(2-Methyl-3-Chloro-5-Hydroxyphenyl)-Anthranilic Acid [cytosol] → N-(2-Methyl-3-Chloro-5-Hydroxyphenyl)-Anthranilic Acid [periplasm]

1062. N-(2-Carboxy-3-Chlorophenyl)-Anthranilic Acid  diffusion extracellular to periplasm
   N-(2-Carboxy-3-Chlorophenyl)-Anthranilic Acid [extracellular space] ⇌ N-(2-Carboxy-3-Chlorophenyl)-Anthranilic Acid [periplasm]

1063. Glucuronate transport in via proton symport N-(2-Carboxy-3-Chlorophenyl)-Anthranilic Acid, periplasmatic
   H+ [periplasm] + N-(2-Carboxy-3-Chlorophenyl)-Anthranilic Acid [periplasm] → H+ [cytosol] + N-(2-Carboxy-3-Chlorophenyl)-Anthranilic Acid [cytosol]

1064. N-(2-Methyl-3-Chloro-4-Metoxyphenyl)-Anthranilic Acid  diffusion extracellular to periplasm
   N-(2-Methyl-3-Chloro-4-Metoxyphenyl)-Anthranilic Acid [extracellular space] ⇌ N-(2-Methyl-3-Chloro-4-Metoxyphenyl)-Anthranilic Acid [periplasm]

1065. Glucuronate transport in via proton symport N-(2-Methyl-3-Chloro-4-Metoxyphenyl)-Anthranilic Acid, periplasmatic
   H+ [periplasm] + N-(2-Methyl-3-Chloro-4-Metoxyphenyl)-Anthranilic Acid [periplasm] → H+ [cytosol] + N-(2-Methyl-3-Chloro-4-Metoxyphenyl)-Anthranilic Acid [cytosol]

1066. beta-glucuronidase reaction product export Tolfenamic Acid, periplasmatic
   Tolfenamic Acid [cytosol] → Tolfenamic Acid [periplasm]

1067. Tolfenamic Acid diffusion extracellular to periplasm
   Tolfenamic Acid [extracellular space] ⇌ Tolfenamic Acid [periplasm]

1068. Telmisartan Glucuronide diffusion extracellular to periplasm
   Telmisartan Glucuronide [extracellular space] ⇌ Telmisartan Glucuronide [periplasm]

1069. Glucuronate transport in via proton symport Telmisartan Glucuronide, periplasmatic
   H+ [periplasm] + Telmisartan Glucuronide [periplasm] → H+ [cytosol] + Telmisartan Glucuronide [cytosol]

1070. beta-glucuronidase reaction product export Telmisartan, periplasmatic
   Telmisartan [cytosol] → Telmisartan [periplasm]

1071. Telmisartan diffusion extracellular to periplasm
   Telmisartan [extracellular space] ⇌ Telmisartan [periplasm]

1072. beta-glucuronidase reaction product export thiomethyl-conjugate-acetaminophen, periplasmatic
   thiomethyl-conjugate-acetaminophen [cytosol] → thiomethyl-conjugate-acetaminophen [periplasm]

1073. thiomethyl-conjugate-acetaminophen diffusion extracellular to periplasm
   thiomethyl-conjugate-acetaminophen [extracellular space] ⇌ thiomethyl-conjugate-acetaminophen [periplasm]

1074. Trimethylamine N-oxide diffusion extracellular to periplasm
   Trimethylamine N-oxide [extracellular space] ⇌ Trimethylamine N-oxide [periplasm]

1075. trimethylamine diffusion extracellular to periplasm
   trimethylamine [extracellular space] ⇌ trimethylamine [periplasm]

1076. Trimethylamine transport via proton symport, reversible, periplasmatic
   H+ [periplasm] + trimethylamine [periplasm] ⇌ H+ [cytosol] + trimethylamine [cytosol]

1077. Tolcapone N-Acetyl Amino Glucuronide diffusion extracellular to periplasm
   Tolcapone N-Acetyl Amino Glucuronide [extracellular space] ⇌ Tolcapone N-Acetyl Amino Glucuronide [periplasm]

1078. Glucuronate transport in via proton symport Tolcapone N-Acetyl Amino Glucuronide, periplasmatic
   H+ [periplasm] + Tolcapone N-Acetyl Amino Glucuronide [periplasm] → H+ [cytosol] + Tolcapone N-Acetyl Amino Glucuronide [cytosol]

1079. beta-glucuronidase reaction product export Tolcapone N-Acetyl Amino Metabolite, periplasmatic
   Tolcapone N-Acetyl Amino Metabolite [cytosol] → Tolcapone N-Acetyl Amino Metabolite [periplasm]

1080. Tolcapone N-Acetyl Amino Metabolite diffusion extracellular to periplasm
   Tolcapone N-Acetyl Amino Metabolite [extracellular space] ⇌ Tolcapone N-Acetyl Amino Metabolite [periplasm]

1081. Tolcapone Amine Glucuronide diffusion extracellular to periplasm
   Tolcapone Amine Glucuronide [extracellular space] ⇌ Tolcapone Amine Glucuronide [periplasm]

1082. Glucuronate transport in via proton symport Tolcapone Amine Glucuronide, periplasmatic
   H+ [periplasm] + Tolcapone Amine Glucuronide [periplasm] → H+ [cytosol] + Tolcapone Amine Glucuronide [cytosol]

1083. beta-glucuronidase reaction product export Tolcapone Amine Derivative, periplasmatic
   Tolcapone Amine Derivative [cytosol] → Tolcapone Amine Derivative [periplasm]

1084. Tolcapone Amine Derivative diffusion extracellular to periplasm
   Tolcapone Amine Derivative [extracellular space] ⇌ Tolcapone Amine Derivative [periplasm]

1085. Tolcapone 3-Beta-D-Glucuronide diffusion extracellular to periplasm
   Tolcapone 3-Beta-D-Glucuronide [extracellular space] ⇌ Tolcapone 3-Beta-D-Glucuronide [periplasm]

1086. Glucuronate transport in via proton symport Tolcapone 3-Beta-D-Glucuronide, periplasmatic
   H+ [periplasm] + Tolcapone 3-Beta-D-Glucuronide [periplasm] → H+ [cytosol] + Tolcapone 3-Beta-D-Glucuronide [cytosol]

1087. beta-glucuronidase reaction product export Tolcapone?Ñ?è, periplasmatic
   Tolcapone [cytosol] → Tolcapone [periplasm]

1088. Tolcapone?Ñ?è diffusion extracellular to periplasm
   Tolcapone [extracellular space] ⇌ Tolcapone [periplasm]

1089. beta-glucuronidase reaction product export Tempol Hydroxylamine, periplasmatic
   Tempol Hydroxylamine [cytosol] → Tempol Hydroxylamine [periplasm]

1090. Tempol Hydroxylamine diffusion extracellular to periplasm
   Tempol Hydroxylamine [extracellular space] ⇌ Tempol Hydroxylamine [periplasm]

1091. Tempol 1-O-Glucuronide And 4-O-Glucoside diffusion extracellular to periplasm
   Tempol 1-O-Glucuronide And 4-O-Glucoside [extracellular space] ⇌ Tempol 1-O-Glucuronide And 4-O-Glucoside [periplasm]

1092. Glucuronate transport in via proton symport Tempol 1-O-Glucuronide And 4-O-Glucoside, periplasmatic
   H+ [periplasm] + Tempol 1-O-Glucuronide And 4-O-Glucoside [periplasm] → H+ [cytosol] + Tempol 1-O-Glucuronide And 4-O-Glucoside [cytosol]

1093. Tempol 4-O-Glucuronide diffusion extracellular to periplasm
   Tempol 4-O-Glucuronide [extracellular space] ⇌ Tempol 4-O-Glucuronide [periplasm]

1094. Glucuronate transport in via proton symport Tempol 4-O-Glucuronide, periplasmatic
   H+ [periplasm] + Tempol 4-O-Glucuronide [periplasm] → H+ [cytosol] + Tempol 4-O-Glucuronide [cytosol]

1095. beta-glucuronidase reaction product export Tempol 4-O-Glucoside, periplasmatic
   Tempol 4-O-Glucoside [cytosol] → Tempol 4-O-Glucoside [periplasm]

1096. Tempol 4-O-Glucoside diffusion extracellular to periplasm
   Tempol 4-O-Glucoside [extracellular space] ⇌ Tempol 4-O-Glucoside [periplasm]

1097. Trehalose diffusion extracellular to periplasm
   Trehalose [extracellular space] ⇌ Trehalose [periplasm]

1098. trehalose transport via PEP:Pyr PTS, periplasmatic, EC 2.7.1.69
   Phosphoenolpyruvate [cytosol] + Trehalose [periplasm] → Pyruvate [cytosol] + alpha,alpha-Trehalose 6-phosphate [cytosol]

1099. L-tryptophan diffusion extracellular to periplasm
   L-tryptophan [extracellular space] ⇌ L-tryptophan [periplasm]

1100. L-tryptophan reversible transport via proton symport, periplasmatic
   H+ [periplasm] + L-tryptophan [periplasm] ⇌ H+ [cytosol] + L-tryptophan [cytosol]

1101. thiomethyl-sulphoxide-acetaminophen-glucuronide diffusion extracellular to periplasm
   thiomethyl-sulphoxide-acetaminophen-glucuronide [extracellular space] ⇌ thiomethyl-sulphoxide-acetaminophen-glucuronide [periplasm]

1102. Glucuronate transport in via proton symport thiomethyl-sulphoxide-acetaminophen-glucuronide, periplasmatic
   H+ [periplasm] + thiomethyl-sulphoxide-acetaminophen-glucuronide [periplasm] → H+ [cytosol] + thiomethyl-sulphoxide-acetaminophen-glucuronide [cytosol]

1103. thiosulfate(2-) diffusion extracellular to periplasm
   thiosulfate(2-) [extracellular space] ⇌ thiosulfate(2-) [periplasm]

1104. thiosulfate transport via ABC system, periplasmatic, EC 3.6.3.25
   ATP [cytosol] + H2O [cytosol] + thiosulfate(2-) [periplasm] → ADP [cytosol] + H+ [cytosol] + phosphate [cytosol] + thiosulfate(2-) [cytosol]

1105. tetradecanoate (n-C14:0) diffusion extracellular to periplasm
   tetradecanoate (n-C14:0) [extracellular space] ⇌ tetradecanoate (n-C14:0) [periplasm]

1106. Tetradecanoate transport via proton symport, periplasmatic
   H+ [periplasm] + tetradecanoate (n-C14:0) [periplasm] → H+ [cytosol] + tetradecanoate (n-C14:0) [cytosol]

1107. L-tyrosine diffusion extracellular to periplasm
   L-tyrosine [extracellular space] ⇌ L-tyrosine [periplasm]

1108. L-tyrosine reversible transport via proton symport, periplasmatic
   H+ [periplasm] + L-tyrosine [periplasm] ⇌ H+ [cytosol] + L-tyrosine [cytosol]

1109. uracil diffusion extracellular to periplasm
   uracil [extracellular space] ⇌ uracil [periplasm]

1110. uracil transport in via proton symport, periplasmatic
   H+ [periplasm] + uracil [periplasm] → H+ [cytosol] + uracil [cytosol]

1111. Urea diffusion extracellular to periplasm
   Urea [extracellular space] ⇌ Urea [periplasm]

1112. Urea Transport via Facilitate Diffusion, periplasmatic
   Urea [periplasm] ⇌ Urea [cytosol]

1113. Uridine diffusion extracellular to periplasm
   Uridine [extracellular space] ⇌ Uridine [periplasm]

1114. Uridine Transport in via Proton Symport Reversible, periplasmatic
   H+ [periplasm] + Uridine [periplasm] ⇌ H+ [cytosol] + Uridine [cytosol]

1115. L-valine diffusion extracellular to periplasm
   L-valine [extracellular space] ⇌ L-valine [periplasm]

1116. L-valine transport via ABC system, periplasmatic
   ATP [cytosol] + H2O [cytosol] + L-valine [periplasm] → ADP [cytosol] + H+ [cytosol] + phosphate [cytosol] + L-valine [cytosol]

1117. L-valine reversible transport via proton symport, periplasmatic
   H+ [periplasm] + L-valine [periplasm] ⇌ H+ [cytosol] + L-valine [cytosol]

1118. Xanthine diffusion extracellular to periplasm
   Xanthine [extracellular space] ⇌ Xanthine [periplasm]

1119. xanthine transport in via proton symport, periplasmatic
   H+ [periplasm] + Xanthine [periplasm] → H+ [cytosol] + Xanthine [cytosol]

1120. xanthosine diffusion extracellular to periplasm
   xanthosine [extracellular space] ⇌ xanthosine [periplasm]

1121. Xanthosine transport via proton symport (periplasm), periplasmatic
   H+ [periplasm] + xanthosine [periplasm] ⇌ H+ [cytosol] + xanthosine [cytosol]

1122. aldehydo-D-xylose diffusion extracellular to periplasm
   aldehydo-D-xylose [extracellular space] ⇌ aldehydo-D-xylose [periplasm]

1123. D-xylose transport via ABC system, periplasmatic
   ATP [cytosol] + H2O [cytosol] + aldehydo-D-xylose [periplasm] → ADP [cytosol] + H+ [cytosol] + phosphate [cytosol] + aldehydo-D-xylose [cytosol]

1124. D-Xylose Reversible Transport, periplasmatic
   aldehydo-D-xylose [periplasm] ⇌ aldehydo-D-xylose [cytosol]

1125. Zinc diffusion extracellular to periplasm
   Zinc [extracellular space] ⇌ Zinc [periplasm]

1126. zinc transport via ABC system, periplasmatic, EC 3.6.3.5
   ATP [cytosol] + H2O [cytosol] + Zinc [periplasm] → ADP [cytosol] + H+ [cytosol] + phosphate [cytosol] + Zinc [cytosol]